Glycine, serine and threonine metabolism in Klebsiella oxytoca CAV1374
Subsystem of EMBL GEMs Klebsiella oxytoca CAV1374, a genome-scale metabolic model of Klebsiella oxytoca CAV1374. It holds 4 reactions and 3 genes.
The model file names no subsystems; reactions are grouped by the subsystem or pathway that their identifiers have in BiGG, VMH, KEGG or MetaCyc, so a group may be only a fragment of its pathway.

1. Betaine-aldehyde dehydrogenase, EC 1.2.1.8
   Betaine aldehyde + H2O + NAD+ => Glycine betaine + 2 H+ + NADH  (cytosol)
   Genes: WP_032748625.1 or WP_032751220.1

2. Betaine-homocysteine S-methyltransferase, EC 2.1.1.5
   Glycine betaine + L-Homocysteine => L-Methionine + N,N-Dimethylglycine  (cytosol)

3. DMGDH
   FAD + H2O + N,N-Dimethylglycine <=> FADH2 + Formaldehyde + Sarcosine  (cytosol)

4. L-cysteine, EC 4.2.1.22
   Hydrogen sulfide + L-Serine => L-Cysteine + H2O  (cytosol)
   Genes: WP_047722911.1